Bacillus methanolicus MGA3 (MSB4MCF/Microbial-Cell-Factories): Pyrimidine metabolism
Organism: Bacillus methanolicus MGA3
4 reactions and 3 genes.
The model file names no subsystems; reactions are grouped by the subsystem or pathway that their identifiers have in BiGG, VMH, KEGG or MetaCyc, so a group may be only a fragment of its pathway.

1. Pyrimidine-nucleoside phosphorylase (cytosine) (PYNP1), EC 2.4.2.2
   Cytosine + alpha-D-Ribose 1-phosphate <-> Cytidine + Phosphate  (cytosol)
   Genes: NEED_CURATION

2. ITP:cytidine 5'-phosphotransferase (ITCY), EC 2.7.1.48
   Cytidine + ITP -> CMP + H+ + IDP  (cytosol)
   Genes: BMMGA3_RS11750

3. DCMP deaminase (DCMPDA), EC 3.5.4.12
   dCMP + H2O + H+ -> dUMP + Ammonium  (cytosol)
   Genes: BMMGA3_RS11635

4. Uridine kinase (ITP:Uridine) (URIK3), EC 2.7.1.48
   ITP + Uridine -> H+ + IDP + UMP  (cytosol)
   Genes: BMMGA3_RS11750

Genes: NEED_CURATION, BMMGA3_RS11635, BMMGA3_RS11750